AGORA2 Streptococcus mutans TCI 219, a genome-scale metabolic model of Streptococcus mutans TCI 219: subsystems with one or two reactions

Benzoate degradation
- 2-Hydroxymuconate ⇌ 4-Oxalocrotonate in the cytosol. 4-oxalocrotonate tautomerase (EC 5.3.2.6), encoded by KA5_RS0104775.
- 2-Carboxy-2,5-dihydro-5-oxofuran-2-acetate + H+ → 5-Oxo-4,5-dihydrofuran-2-acetate + CO2 in the cytosol. 4-carboxymuconolactone decarboxylase (EC 4.1.1.44), encoded by (KA5_RS0102980 or WP_019316830.1) or WP_019316782.1.

Zeatin biosynthesis
- ATP + Dimethylallyl diphosphate + H+ ⇌ Isopentenyladenosine-5-triphosphate + Diphosphate in the cytosol. 2-Isopentenyl-diphosphate:ATP delta2-isopentenyltransferase, encoded by KA5_RS0104175 or WP_019316896.1.
- ADP + Dimethylallyl diphosphate + H+ ⇌ Isopnetenyladenosine-5-diphosphate + Diphosphate in the cytosol. 2-Isopentenyl-diphosphate:ADP delta2-isopentenyltransferase, encoded by WP_019316896.1 or KA5_RS0104175.

Carbon fixation pathways in prokaryotes
- 3-hydroxypropanoyl-CoA(4-) ⇌ H2O + acryloyl-CoA(4-) in the cytosol. 3-Hydroxypropionyl-CoA hydro-lyase, encoded by WP_002279164.1.

Aminobenzoate degradation
- 4-nitrophenyl phosphate(2-) + H2O → H+ + phosphate + 4-Hydroxynitrobenzene, p-Nitrophenol in the cytosol. 4-Nitrophenyl phosphate phosphohydrolase (EC 3.1.3.1, 3.1.3.2, 3.1.3.41), encoded by I6L88_RS05345 [WP_002267402.1].
- Benzamide + H2O → benzoate + Ammonium in the cytosol. Acylamide aminohydrolase (EC 3.5.1.4), encoded by KA5_RS0108220.

Steroid metabolism
- Acetyl-CoA + cortisol ⇌ CoA + Hydrocortisone acetate in the cytosol. Acetyl-CoA:cortisol O-acetyltransferase, encoded by WP_002265713.1.

Biotin metabolism
- 8-Amino-7-oxononanoate + S-Adenosyl-L-methionine ⇌ S-Adenosyl-4-methylthio-2-oxobutanoate + 7,8-Diaminononanoate in the cytosol. adenosylmethionine-8-amino-7-oxononanoate transaminase (EC 2.6.1.62), encoded by KA5_RS0101580.
- Holocarboxylase (biotin covalent bound to Lys residue of apoC) + ATP + Bicarbonate → ADP + Carboxybiotin-carboxyl-carrier protein + H+ + phosphate in the cytosol. biotin-carboxyl-carrier-protein:carbon-dioxide ligase (ADP-forming), encoded by (KA5_RS0106750 and KA5_RS0107485 and KA5_RS0107495 and unknown gene) or WP_019316673.1.

Atrazine degradation
- Biuret + H2O ⇌ Allophanate + Ammonium in the cytosol. biuret amidohydrolase, encoded by KA5_RS0100635 or WP_002263599.1.
- Biuret + H2O + H+ ⇌ CO2 + Ammonium + Urea in the cytosol. Biuret amidohydrolase, encoded by WP_002263599.1 or KA5_RS0100635.

C5-branched dibasic acid metabolism
- (3S)-Citryl-CoA ⇌ Acetyl-CoA + H+ + Oxaloacetate in the cytosol. (3S)-citryl-CoA oxaloacetate-lyase (acetyl-CoA-forming), encoded by WP_002265745.1.
- 2-Oxobutanoate + CO2 ⇌ H+ + Methyloxaloacetate in the cytosol. methyloxaloacetate carboxy-lyase (2-oxobutanoate-forming), encoded by KA5_RS0104035 or WP_002277988.1.

Toluene degradation
- 4-Methylmuconolactone ⇌ 3-Methylmuconolactone in the cytosol. 4-Carboxymethyl-4-methylbut-2-en-1,4-olide methylmutase, encoded by WP_002263390.1.

Methane metabolism
- hydroxymethylglutathione + NAD+ ⇌ S-formylglutathionate(1-) + H+ + NADH in the cytosol. formaldehyde dehydrogenase (EC 1.1.1, 1.1.1.284), encoded by KA5_RS0100530.
- S-(hydroxymethyl)glutathione(1-) + NADP+ ⇌ S-formylglutathionate(1-) + H+ + NADPH in the cytosol. S-(hydroxymethyl)glutathione:NADP+ oxidoreductase (EC 1.1.1.284), encoded by KA5_RS0100530.

Bile acid metabolism
- Glycodeoxycholic Acid + H2O → deoxycholic acid + Glycine + H+ in the extracellular space. Glycodeoxycholate hydrolysis by bile salt hydrolase (EC 3.5.1.24), encoded by WP_002276763.1 or KA5_RS0102990 or I6L88_RS05615 [WP_002266079.1].
- H2O + Taurodeoxycholic acid → deoxycholic acid + Taurine in the extracellular space. Taurodeoxycholate hydrolysis by bile salt hydrolase (EC 3.5.1.24), encoded by I6L88_RS05615 [WP_002266079.1] or KA5_RS0102990 or WP_002276763.1.

tRNA Charging
- L-Glutamyl-tRNA(Glu) + H+ + NADPH → L-Glutamate 1-semialdehyde + NADP+ + tRNA (Glu) in the cytosol. glutamyl-tRNA reductase (EC 1.2.1.70), no gene assigned.
- ATP + L-glutamate + tRNA (Glu) → AMP + L-Glutamyl-tRNA(Glu) + Diphosphate in the cytosol. Glutamyl-tRNA synthetase (EC 6.1.1.17), encoded by KA5_RS0101350.

Geraniol degradation
- H2O + NAD+ + trans-Citral ⇌ Geranic acid + 2 H+ + NADH in the cytosol. geranial:NAD+ oxidoreductase, encoded by WP_002264294.1 or KA5_RS0104265.

Biosynthesis of siderophore group nonribosomal peptides
- H2O + Isochorismate → 2,3-Dihydro-2,3-dihydroxybenzoate + Pyruvate in the cytosol. isochorismatase (EC 3.3.2.1), encoded by WP_002268947.1.

Histone phosphorylation
- Protein serine ⇌ [Protein]-D-serine in the cytosol. [Protein]-L-serine epimerase, encoded by racE [WP_002264058.1] or KA5_RS0107405.
- ATP + Protein histidine → ADP + H+ + Protein N-pros-phosphohistidine in the cytosol. ATP:protein-L-histidine N(pi)-phosphotransferase, encoded by KA5_RS0105710 or I6L88_RS00060 [WP_002263443.1] or WP_002277691.1 or KA5_RS0108410.

Limonene and pinene degradation
- cis-2-Methyl-5-isopropylhexa-2,5-dienal + H2O + NAD+ ⇌ cis-2-Methyl-5-isopropylhexa-2,5-dienoic acid + 2 H+ + NADH in the cytosol. cis-2-Methyl-5-isopropylhexa-2,5-dienal dehydrogenase, encoded by WP_002264294.1 or KA5_RS0104265.
- H2O + NAD+ + trans-2-Methyl-5-isopropylhexa-2,5-dienal ⇌ 2 H+ + NADH + trans-2-Methyl-5-isopropylhexa-2,5-dienoic acid in the cytosol. trans-2-Methyl-5-isopropylhexa-2,5-dienal dehydrogenase, encoded by WP_002264294.1 or KA5_RS0104265.

Primary amine metabolism
- H2O + N-Methyl-2-oxoglutaramate ⇌ 2-Oxoglutarate + methylammonium in the cytosol. N-Methyl-2-oxoglutaramate methylamidohydrolase, encoded by WP_019316958.1 or KA5_RS0103060.

Cyanoamino acid metabolism
- (Z)-Phenylacetaldehyde oxime ⇌ Benzyl cyanide + H2O in the cytosol. (Z)-phenylacetaldehyde-oxime hydro-lyase, encoded by KA5_RS0107840 or WP_019317093.1.

Oxidative phosphorylation
- H2O + Diphosphate → H+ + 2 phosphate in the cytosol. Inorganic Diphosphatase (EC 3.6.1.1), encoded by KA5_RS0107255 or I6L88_RS01335 [WP_002262586.1].

Lipoate metabolism
- ATP + Lipoate ⇌ lipoyl-AMP(1-) + Diphosphate in the cytosol. RE1944 (EC 2.3.1.65), encoded by KA5_RS0100580.

Carbon fixation in photosynthetic organisms
- H2O + Sedoheptulose 1,7-bisphosphate → phosphate + Sedoheptulose 7-phosphate in the cytosol. Sedoheptulose 1,7-bisphosphate 1-phosphohydrolase, encoded by KA5_RS0106345.

Selenoamino acid metabolism
- H2O + Se-Adenosylselenohomocysteine → Adenosine + Selenohomocysteine in the cytosol. Se-Adenosylselenohomocysteine Hydrolase (EC 3.3.1.1), encoded by WP_002268947.1.

ROS detoxification
- 2 H+ + 2 superoxide → Hydrogen peroxide + O2 in the cytosol. Superoxide Dismutase (EC 1.15.1.1), encoded by KA5_RS0102730.
- Hydrogen peroxide + Reduced thioredoxin → 2 H2O + Oxidized thioredoxin in the cytosol. hydrogen peroxide reductase (thioredoxin) (EC 1.11.1.7), encoded by WP_002264478.1 or KA5_RS0108000.

Taurine and hypotaurine metabolism
- H2O + Hypotaurine + NAD+ ⇌ H+ + NADH + Taurine in the cytosol. Hypotaurine:NAD+ Oxidoreductase, encoded by WP_002270468.1.
- L-arginine + Taurine ⇌ Ornithine + Taurocyamine in the cytosol. L-arginine:taurine amidinotransferase, encoded by KA5_RS0102105.

Others
- ATP + Dephospho-CoA + H+ ⇌ Adenine + 2-(5-triphosphoribosyl)-3-dephospho-CoA in the cytosol. triphosphoribosyl-dephospho-CoA synthase, encoded by WP_019316751.1 or KA5_RS0103705 or WP_019317055.1 or KA5_RS0107195.

CoA catabolism
- N-[(R)-pantothenoyl]-L-cysteinate + ATP ⇌ N-((R)-4-Phosphopantothenoyl)-L-cysteine + ADP + H+ in the cytosol. ATP:Pantothenate 4-Phosphotransferase (EC 2.7.1.33), encoded by KA5_RS0104950.

Bile acid synthesis
- NAD+ + 5beta-cholestane-3alpha,7alpha,26-triol ⇌ H+ + NADH + 3alpha,7alpha-dihydroxy-5beta-cholestan-26-al in the cytosol. Alcohol Dehydrogenase Bile Acid Biosynthesis, encoded by KA5_RS0107995 or KA5_RS0100650.